A KEGG organism pathway
Organism: Wolbachia endosymbiont of Litomosoides sigmodontis (Prokaryotes > Bacteria > Alphaproteobacteria > Wolbachia)
Projected from a reference pathway through KEGG orthologs, so not all of it need apply to this organism.

Reaction sequence 1
1) Phosphatidate => CDP-diacylglycerol. CTP + Phosphatidate <=> Diphosphate + CDP-diacylglycerol (R01799, EC 2.7.7.41). Catalysed by phosphatidate cytidylyltransferase: GOY07_01835.
2) CDP-diacylglycerol => Phosphatidylserine. CDP-diacylglycerol + L-Serine <=> CMP + Phosphatidylserine (R01800, EC 2.7.8.8). Catalysed by CDP-diacylglycerol---serine O-phosphatidyltransferase: GOY07_00245.
3) Phosphatidylserine => Phosphatidylethanolamine. Phosphatidylserine <=> Phosphatidylethanolamine + CO2 (R02055, EC 4.1.1.65). Catalysed by phosphatidylserine decarboxylase: GOY07_00250.

Further reactions
- sn-Glycerol 3-phosphate <=> Glycerone phosphate. sn-Glycerol 3-phosphate + NAD+ <=> Glycerone phosphate + NADH + H+ (R00842, EC 1.1.1.94). Catalysed by glycerol-3-phosphate dehydrogenase (NAD(P)+): GOY07_03775.
- 1-Acyl-sn-glycerol 3-phosphate => Phosphatidate. Phosphatidate + CoA <=> 1-Acyl-sn-glycerol 3-phosphate + Acyl-CoA (R02241, EC 2.3.1.51). Catalysed by 1-acyl-sn-glycerol-3-phosphate acyltransferase: GOY07_03455.
- sn-Glycerol 3-phosphate <=> Glycerone phosphate. sn-Glycerol 3-phosphate + NADP+ <=> Glycerone phosphate + NADPH + H+ (R00844, EC 1.1.1.94). Catalysed by glycerol-3-phosphate dehydrogenase (NAD(P)+): GOY07_03775.
- sn-Glycerol 3-phosphate => 1-Acyl-sn-glycerol 3-phosphate. Acyl phosphate + sn-Glycerol 3-phosphate <=> 1-Acyl-sn-glycerol 3-phosphate + Orthophosphate (R12241, EC 2.3.1.275). Catalysed by acyl phosphate:glycerol-3-phosphate acyltransferase: GOY07_00230.
- CDP-diacylglycerol => Phosphatidylglycerophosphate. CDP-diacylglycerol + sn-Glycerol 3-phosphate <=> CMP + Phosphatidylglycerophosphate (R01801, EC 2.7.8.5). Catalysed by CDP-diacylglycerol---glycerol-3-phosphate 3-phosphatidyltransferase: pgsA (GOY07_01780).

This pathway is Glycerophospholipid metabolism - Wolbachia endosymbiont of Litomosoides sigmodontis.
KEGG pathway wel00564
Class: Metabolism > Lipid metabolism

Modules complete in this genome
- Phosphatidylethanolamine (PE) biosynthesis, PA => PS => PE (M00093)
